566551.12 (emmamglass/ProbioticsAndWomensHealth): Glycerophospholipid metabolism
Organism: Cedecea davisae DSM 4568
26 reactions and 28 genes.
The model file names no subsystems; reactions are grouped by the subsystem or pathway that their identifiers have in BiGG, VMH, KEGG or MetaCyc, so a group may be only a fragment of its pathway.
Identifiers like cem:LH23_06165 are KEGG genes, often of other species, which seem to stand in for this genome's matching genes.

reaction | equation | compartment | EC | gene rule | PMID
rxn15169_c: Phosphatidylcholine 2-acylhydrolase | Lecithin + H2O <-> 2-Lysolecithin + Fatty acid + H+ | cytosol | 3.1.1.4 | cem:LH23_06165 | -
rxn15666_c: 2-Lysophosphatidylcholine Acylhydrolase | H2O + 2-Lysolecithin <-> Carboxylic acid + H+ + Glycerophosphocholine | cytosol | 3.1.1.5 | dal:Dalk_2094 | -
rxn06562_c: Phosphatidylserine 1-acylhydrolase | ps_BS + H2O <-> 2-Acyl-sn-glycero-3-phosphoserine + Carboxylic acid + H+ | cytosol | 3.1.1.32 | cem:LH23_06165 | -
rxn06088_c: Phosphatidylethanolamine 2-acylhydrolase | Phosphatidylethanolamine + H2O <-> L-2-Lysophosphatidylethanolamine + Carboxylic acid + H+ | cytosol | 3.1.1.4 | cem:LH23_06165 | -
rxn06089_c: Phosphatidylethanolamine 1-acylhydrolase | H2O + Phosphatidylethanolamine <-> L-1-Lysophosphatidylethanolamine + Carboxylic acid + H+ | cytosol | 3.1.1.32 | cem:LH23_06165 | -
rxn02450_c: L-2-Lysophosphatidylethanolamine aldehydohydrolase | L-1-Lysophosphatidylethanolamine + H2O <-> Glycerophosphoethanolamine + Carboxylic acid + H+ | cytosol | 3.1.1.5 | dal:Dalk_2094 | -
rxn06375_c: 1-Acyl-sn-glycero-3-phosphoethanolamine aldehydohydrolase | H2O + L-2-Lysophosphatidylethanolamine <-> Carboxylic acid + H+ + Glycerophosphoethanolamine | cytosol | 3.1.1.5 | dal:Dalk_2094 | -
rxn29959_c: Glycerophosphodiester phosphodiesterase (Glycerophosphoethanolamine) | H2O + Glycerophosphoethanolamine -> H+ + Glycerol-3-phosphate + Aminoethanol | cytosol | 3.1.4.2, 3.1.4.46 | cem:LH23_04010 or cen:LH86_20050 | -
rxn28327_c: RXN-6841 | FAD + Glycerol-3-phosphate <-> Glycerone-phosphate + FADH2 | cytosol | 1.1.5.3, 1.1.99.5 | kmi:VW41_22135 or cem:LH23_21480 or cnt:JT31_19605 or cnt:JT31_19610 | -
rxn37873_c: 1.1.1.8-RXN | NAD + Glycerol-3-phosphate <-> NADH + H+ + Glycerone-phosphate | cytosol | 1.1.1.8, 1.1.1.94 | kmi:VW41_00310 | -
rxn31786_c: Glycerol-3-Phosphate Dehydrogenase (Nad(P)+)-(Nadp) | NADP + Glycerol-3-phosphate <-> NADPH + H+ + Glycerone-phosphate | cytosol | 1.1.1.94 | kmi:VW41_00310 | -
rxn06045_c: CDPdiacylglycerol:sn-glycerol-3-phosphate 3-phosphatidyltransferase | Glycerol-3-phosphate + CDP-diacylglycerol <-> CMP + H+ + Phosphatidylglycerophosphate | cytosol | 2.7.8.5 | vfi:VF_A0094 or kmi:VW41_13590 | -
rxn06080_c: Phosphatidylglycerophosphate phosphohydrolase | Phosphatidylglycerophosphate + H2O <-> Phosphate + Phosphatidylglycerol | cytosol | 3.1.3.27 | clap:NCTC11466_00789 or kmi:VW41_12160 or cem:LH23_00060 | -
rxn07267_c: cardiolipin synthase | 2 Phosphatidylglycerol <-> Glycerol + Cardiolipin | cytosol | 2.7.8.- | abas:ACPOL_2462 or cnt:JT31_22955 or xph:XppCFBP6546_13635 or caba:SBC2_45820 | -
rxn00621_c: CTP:sn-glycerol-3-phosphate cytidylyltransferase | CTP + Glycerol-3-phosphate <-> CDPglycerol + PPi | cytosol | 2.7.7.39 | - | -
rxn06086_c: Phosphatidylethanolamine phosphatidohydrolase | H2O + Phosphatidylethanolamine <-> H+ + Aminoethanol + 1,2-diacyl-sn-glycerol 3-phosphate | cytosol | 3.1.4.4 | dex:HWD60_04795 or nba:CUN60_01915 | -
rxn06041_c: CDPdiacylglycerol phosphatidylhydrolase | H2O + CDP-diacylglycerol <-> CMP + 2 H+ + 1,2-diacyl-sn-glycerol 3-phosphate | cytosol | 3.6.1.26 | cem:LH23_08375 or clap:NCTC11466_02287 | -
rxn05963_c: Phosphatidylcholine phosphatidohydrolase | H2O + Lecithin <-> Choline + H+ + 1,2-diacyl-sn-glycerol 3-phosphate | cytosol | 3.1.4.4 | dex:HWD60_04795 or nba:CUN60_01915 | -
rxn06043_c: CTP:phosphatidate cytidyltransferase | CTP + 1,2-diacyl-sn-glycerol 3-phosphate <-> PPi + CDP-diacylglycerol | cytosol | 2.7.7.41 | cnt:JT31_08425 | -
rxn15365_c: 2-Acyl-sn-glycero-3-phosphocholine acylhydrolase | H2O + 3-Lysolecithin <-> Glycerophosphocholine + H+ + Fatty acid | cytosol | 3.1.1.5 | dal:Dalk_2094 | -
rxn33398_c: Sn-Glycero-3-Phosphocholine Glycerophosphohydrolase | H2O + Glycerophosphocholine -> H+ + Glycerol-3-phosphate + Choline | cytosol | 3.1.4.2, 3.1.4.46 | cem:LH23_04010 or cen:LH86_20050 | -
rxn15170_c: Phosphatidylcholine 1-acylhydrolase | H2O + Lecithin <-> 3-Lysolecithin + H+ + Fatty acid | cytosol | 3.1.1.32 | cem:LH23_06165 | -
rxn15943_c: S-adenosylmethionine:diacylglycerylhomoserine N-methyltransferase (diacylglyceryl-N,N,N-trimethylhomoserine-forming) | DGHS + 3 S-Adenosyl-L-methionine <-> DGTS + 3 S-Adenosyl-homocysteine + 3 H+ | cytosol | - | bbar:RHAL1_02739 | -
rxn31777_c: Cholinephosphate Cytidylyltransferase | Phosphocholine + CTP <-> CDPcholine + PPi | cytosol | 2.7.7.15 | cif:AL515_05935 | -
rxn06090_c: Phsophatidyl-L-serine carboxy-lyase | H+ + ps_BS <-> CO2 + Phosphatidylethanolamine | cytosol | 4.1.1.65 | tpar:AV541_04870 or clap:NCTC11466_04105 or lmay:DPV73_12325 | -
rxn06092_c: CDPethanolamine:1,2-diacylglycerol ethanolaminephosphotransferase | CDPethanolamine + 1,2-Diacyl-sn-glycerol <-> CMP + H+ + Phosphatidylethanolamine | cytosol | 2.7.8.1 | - | -